Ascorbate and aldarate metabolism in Escherichia coli KTE153
Subsystem of AGORA2 Escherichia coli KTE153, a genome-scale metabolic model of Escherichia coli KTE153, version 2.01. It holds 8 reactions and 11 genes.

reaction | equation | compartment | EC | gene rule | PMID
2DDPENTHL: 2-Dehydro-3-deoxy-L-arabinonate hydro-lyase | 2-Dehydro-3-deoxy-L-pentonate -> 2,5-Dioxopentanoate + H2O | cytosol | 4.2.1.43 | WP_000048190.1 or WKA_RS12370 | -
ASCBPL: L-ascorbate 6-phosphate lactonase | L-ascorbate-6-phosphate + H2O -> 3-keto-L-gulonate-6-phosphate + H+ | cytosol | 3.1.1.- | WKA_RS01520 | -
GALCTD: galactarate dehydratase | D-Galactarate -> 5-Dehydro-4-deoxy-D-glucarate + H2O | cytosol | 4.2.1.42 | WKA_RS07270 or (WP_001226625.1 or WKA_RS03815) | -
GLCRAL: 5-dehydro-4-deoxyglucarate aldolase | 5-Dehydro-4-deoxy-D-glucarate -> 2-Hydroxy-3-oxopropanoate + Pyruvate | cytosol | 4.1.2.20 | WKA_RS07280 | -
2DH3DGLCA: 2-dehydro-3-deoxyglucarate aldolase (EC 4.1.2.20) | 2-Hydroxy-3-oxopropanoate + Pyruvate <-> 2-Dehydro-3-deoxy-D-glucarate | cytosol | 4.1.2.20 | WKA_RS07280 | -
GLCRD: glucarate dehydratase | D-glucarate(2-) -> 5-Dehydro-4-deoxy-D-glucarate + H2O | cytosol | 4.2.1.40 | WP_000098258.1 or WKA_RS09190 or WP_000211810.1 | -
GLCRHL: D-glucarate hydro-lyase | D-glucarate(2-) -> 2-Dehydro-3-deoxy-D-glucarate + H2O | cytosol | 4.2.1.40 | WP_000098258.1 or WKA_RS09190 or WP_000211810.1 | -
LGCN14LACH: L-Gulono-1,4-lactone lactonohydrolase | L-gulono-1,4-lactone + H2O <-> L-gulonate + H+ | cytosol | - | WP_000635528.1 | -